AGORA2 Helicobacter pylori Shi112: CoA synthesis
Organism: Helicobacter pylori Shi112
11 reactions and 10 genes.
Reactions are grouped by the subsystem they have in other AGORA2 strains.

1. acyl-carrier protein synthase (ACPS1), EC 2.7.8.7
   apoprotein + Coenzyme A → acyl carrier protein + proton + adenosine 3,5-bismonophosphate(4-)  (cytoplasm)
   Genes: HPSH112_RS02905

2. 3-methyl-2-oxobutanoate hydroxymethyltransferase (MOHMT), EC 2.1.2.11
   3-methyl-2-oxobutanoate + Water + 5,10-Methylenetetrahydrofolate → 2-Dehydropantoate + 5,6,7,8-Tetrahydrofolate  (cytoplasm)
   Genes: 1163740.3.455.peg

3. 2 dehydropantoate 2 reductase (DPRr), EC 1.1.1.169
   2-Dehydropantoate + proton + Nicotinamide adenine dinucleotide phosphate - reduced ⇌ Nicotinamide adenine dinucleotide phosphate + (R)-Pantoate  (cytoplasm)
   Genes: HPSH112_RS01900 or WP_001207777.1

4. pantothenate synthase (PANTS), EC 6.3.2.1
   beta-alanine + ATP + (R)-Pantoate → AMP + proton + (R)-Pantothenate + Diphosphate  (cytoplasm)
   Genes: 1163740.3.6.peg

5. Pantothenate Kinase (PNTK), EC 2.7.1.33
   ATP + (R)-Pantothenate → D-4-Phosphopantothenate + ADP + proton  (cytoplasm)
   Genes: 1163740.3.552_9.peg

6. Phosphopantothenate-Cysteine Ligase (PPNCL3), EC 6.3.2.-, 6.3.2.5
   D-4-Phosphopantothenate + ATP + L-cysteine → N-((R)-4-Phosphopantothenoyl)-L-cysteine + AMP + proton + Diphosphate  (cytoplasm)
   Genes: HPSH112_RS02720

7. Phosphopantothenoylcysteine Decarboxylase (PPCDC), EC 4.1.1.36
   N-((R)-4-Phosphopantothenoyl)-L-cysteine + proton → Carbon dioxide + Pantetheine 4-phosphate  (cytoplasm)
   Genes: 1163740.3.570.peg

8. Phosphopantetheine Adenylyltransferase (Ec 2.7.7.3) (PTPAT)
   ATP + proton + Pantetheine 4-phosphate → Dephospho-CoA + Diphosphate  (cytoplasm)
   Genes: 1163740.3.1518_15.peg

9. Dephospho Coenzyme A Kinase (DPCOAK), EC 2.7.1.24
   ATP + Dephospho-CoA → ADP + Coenzyme A + proton  (cytoplasm)
   Genes: 1163740.3.579_12.peg

10. ATP:Pantothenate 4-Phosphotransferase (r0578), EC 2.7.1.33
   ATP + pantetheine ⇌ ADP + proton + Pantetheine 4-phosphate  (cytoplasm)
   Genes: 1163740.3.552_9.peg

11. (R)-4-Phosphopantothenate:L-Cysteine Ligase Ec:6.3.2.5 (r0671)
   D-4-Phosphopantothenate + CTP + L-cysteine → N-((R)-4-Phosphopantothenoyl)-L-cysteine + CMP + proton + Diphosphate  (cytoplasm)
   Genes: 1163740.3.570.peg

Genes: HPSH112_RS02905, 1163740.3.579_12.peg, HPSH112_RS01900, WP_001207777.1, 1163740.3.455.peg, 1163740.3.6.peg, 1163740.3.552_9.peg, 1163740.3.570.peg, HPSH112_RS02720, 1163740.3.1518_15.peg